Pantothenate and CoA biosynthesis in Homo sapiens
Subsystem of HT29 (SysBioChalmers/EnzymeConstrained_humanModels), a genome-scale metabolic model of Homo sapiens. It holds 16 reactions and 11 genes.

- apo-[ACP] + CoA -> [ACP] + H+ + PAP in the cytosol. HMR_4500 (EC 2.7.8.-), encoded by AASDHPPT. PMID 12815048, 4561013.
- ATP + pantetheine -> ADP + H+ + phosphopantetheine in the mitochondria. HMR_4715 (EC 2.7.1.33, 2.7.1.34), encoded by PANK3 or PANK2 or PANK1 or PANK4. PMID 13163064, 15105273, 15659606.
- ATP + H+ + phosphopantetheine -> dephospho-CoA + PPi in the mitochondria. HMR_4734 (EC 2.7.7.3), encoded by COASY. PMID 11923312, 11994049, 13163064, 15893380.
- ATP + dephospho-CoA -> ADP + CoA + H+ in the mitochondria. HMR_4058 (EC 2.7.1.24), encoded by COASY. PMID 11923312, 11994049, 13163064, 15893380.
- (R)-4-phosphopantothenoyl-cysteine + ADP + H+ <-> ATP + N-pantothenoylcysteine in the mitochondria. HMR_4731 (EC 2.7.1.33), encoded by PANK3 or PANK2 or PANK1 or PANK4. PMID 10625688, 13630913, 15105273, 15659606, 16040613.
- (R)-4-phosphopantothenoyl-cysteine + H+ -> CO2 + phosphopantetheine in the mitochondria. HMR_4733 (EC 4.1.1.36), encoded by PPCDC. PMID 11923312, 13630913, 15893380, 4459135, 6061681.
- CoA + H2O -> dephospho-CoA + Pi in the lysosome. HMR_7731 (EC 3.1.3.2), encoded by ACP2.
- ATP + dephospho-CoA -> ADP + CoA + H+ in the cytosol. HMR_3871 (EC 2.7.1.24), encoded by COASY. PMID 11923312, 11994049, 13163064, 15893380.
- ATP + pantetheine -> ADP + H+ + phosphopantetheine in the cytosol. HMR_4714 (EC 2.7.1.33, 2.7.1.34), encoded by PANK3 or PANK2 or PANK1 or PANK4. PMID 13163064, 15105273, 15659606.
- ATP + H+ + phosphopantetheine <-> dephospho-CoA + PPi in the cytosol. HMR_4727 (EC 2.7.7.3), encoded by COASY. PMID 11923312, 11994049, 13163064, 15893380.
- H+ + N-pantothenoylcysteine -> CO2 + pantetheine in the cytosol. HMR_4716 (EC 4.1.1.30), encoded by GCDH. PMID 13163064.
- H2O + pantetheine <-> cysteamine + pantothenate in the cytosol. HMR_4717 (EC 3.5.1.92), encoded by VNN1. PMID 13163064.
- ATP + pantothenate -> ADP + D-4-phosphopantothenate + H+ in the cytosol. HMR_4718 (EC 2.7.1.33), encoded by PANK3 or PANK2 or PANK1 or PANK4. PMID 10625688, 11923312, 13630913, 15105273, 15659606, 15893380, 16040613, 17242360, 2995137, 2999132, 4337331, 7084227.
- CTP + cysteine + D-4-phosphopantothenate -> (R)-4-phosphopantothenoyl-cysteine + CMP + H+ + PPi in the cytosol. HMR_4723 (EC 6.3.2.5), encoded by PPCS. PMID 11923312, 12906824, 15893380.
- (R)-4-phosphopantothenoyl-cysteine + H+ -> CO2 + phosphopantetheine in the cytosol. HMR_4725 (EC 4.1.1.36), encoded by PPCDC. PMID 11923312, 13630913, 15893380, 4459135, 6061681.
- (R)-4-phosphopantothenoyl-cysteine + ADP + H+ <-> ATP + N-pantothenoylcysteine in the cytosol. HMR_4730 (EC 2.7.1.33), encoded by PANK3 or PANK2 or PANK1 or PANK4. PMID 10625688, 13630913, 15105273, 15659606, 16040613.

Genes: COASY, AASDHPPT, PANK3, PANK2, PANK1, PANK4, GCDH, VNN1, PPCS, PPCDC, ACP2